De Novo Triacylglycerol Biosynthesis TG(10:0/21:0/16:0) (SMP0158744)

Organism: Bos taurus
Category: Metabolite Pathway / Metabolic
Propagated by homology from SMP0026941

Summary
A triglyceride (TG, triacylglycerol, TAG, or triacylglyceride) is an ester derived from glycerol and three fatty acids. Triglycerides are the main constituents of body fat in humans and other animals, as well as vegetable fat. They are also present in the blood to enable the bidirectional transference of adipose fat and blood glucose from the liver, and are a major component of human skin oils. (Wikipedia) De novo biosynthesis of triglycerides is also known as the phosphatidic acid pathway, and it is mainly associated with the liver and adipose tissue. All membrane-localized enzymes are coloured dark green in the image. First, dihydroxyacetone phosphate (or glycerone phosphate) from glycolysis is used by the cytosolic enzyme glycerol-3-phosphate dehydrogenase [NAD(+)] to synthesize sn-glycerol 3-phosphate. Second, the mitochondrial outer membrane enzyme glycerol-3-phosphate acyltransferase esterifies an acyl-group to the sn-1 position of sn-glycerol 3-phosphate to form 1-acyl-sn-glycerol 3-phosphate (lysophosphatidic acid or LPA). The next three steps are localized to the endoplasmic reticulum membrane. The enzyme 1-acyl-sn-glycerol-3-phosphate acyltransferase converts LPA into phosphatidic acid (1,2-diacyl-sn-glycerol 3-phosphate) by esterifying an acyl-group to the sn-2 position of the glycerol backbone. Next, magnesium-dependent phosphatidate phosphatase catalyzes the conversion of phosphatidic acid into diacylglycerol. Last, the enzyme diacylglycerol O-acyltransferase synthesizes triacylglycerol from diacylglycerol and a fatty acyl-CoA.

Reactions among these elements
1. Dihydroxyacetone phosphate + NADH => Glycerol 3-phosphate + NAD; catalyst: Glycerol-3-phosphate dehydrogenase [NAD(+)], cytoplasmic (GPD1)
2. Decanoyl-CoA + Glycerol 3-phosphate => Coenzyme A + LysoPA(10:0/0:0); catalyst: Glycerol-3-phosphate acyltransferase (GNPAT), glycerol-3-phosphate acyltransferase
3. LysoPA(10:0/0:0) + Heneicosanoyl-CoA => Coenzyme A + PA(10:0/21:0); catalyst: 1-Acyl-sn-glycerol-3-phosphate acyltransferase (AGPAT1)
4. PA(10:0/21:0) + Water => DG(10:0/21:0/0:0) + Phosphate; catalyst: Phosphatidate phosphatase

Proteins
Glycerol-3-phosphate dehydrogenase [NAD(+)], cytoplasmic (GPD1, Q5EA88)

Metabolites
Coenzyme A; Decanoyl-CoA; DG(10:0/21:0/0:0); Dihydroxyacetone phosphate; Glycerol 3-phosphate; Heneicosanoyl-CoA; Hydrogen Ion; LysoPA(10:0/0:0); NAD; NADH; PA(10:0/21:0); Phosphate; TG(10:0/21:0/16:0); Water

References
PMID 16305752, PMID 16276094, PMID 11860120, PMID 19393038, PMID 11827942, PMID 12077321